Biosynthesis of cofactors - Rhodococcus sp. NJ-530
KEGG pathway rhon01240
Organism: Rhodococcus sp. NJ-530 (Prokaryotes > Bacteria > Actinomycetota > Rhodococcus)
Derived from the reference map by orthology, which does not show that the pathway is active here.
Only part of this genome's gene assignments is listed here.
Class: Pathway map

Lipoic acid biosynthesis, plants and bacteria, octanoyl-ACP => dihydrolipoyl-E2/H (module M00881, complete in this genome)
(1) Octanoyl-[acp] => [Lipoyl-carrier protein E2]-N6-octanoyl-L-lysine. Octanoyl-[acp] + Lipoyl-carrier protein E2 <=> [Lipoyl-carrier protein E2]-N6-octanoyl-L-lysine + Acyl-carrier protein (R12427, EC 2.3.1.181). Catalysed by lipoyl(octanoyl) transferase: lipB (EHW12_17455).
(2) [Lipoyl-carrier protein E2]-N6-octanoyl-L-lysine => Enzyme N6-(dihydrolipoyl)lysine. [Lipoyl-carrier protein E2]-N6-octanoyl-L-lysine + [Fe-S] cluster scaffold protein carrying a [4Fe-4S]2+ cluster + 2 S-Adenosyl-L-methionine + 2 Reduced [2Fe-2S] ferredoxin + 8 H+ <=> Enzyme N6-(dihydrolipoyl)lysine + [Fe-S] cluster scaffold protein + 2 Hydrogen sulfide + 4 Fe2+ + 2 L-Methionine + 2 5'-Deoxyadenosine + 2 Oxidized [2Fe-2S] ferredoxin (R12423, EC 2.8.1.8). Catalysed by lipoyl synthase: lipA (EHW12_17460), lipA (EHW12_24795).
(3) From the substrate of step 1: Octanoyl-[acp] => [Glycine cleavage system H]-N6-octanoyl-L-lysine. Octanoyl-[acp] + Glycine cleavage system H <=> [Glycine cleavage system H]-N6-octanoyl-L-lysine + Acyl-carrier protein (R12428, EC 2.3.1.181). Catalysed by lipoyl(octanoyl) transferase: lipB.
(4) [Glycine cleavage system H]-N6-octanoyl-L-lysine => Dihydrolipoylprotein. [Glycine cleavage system H]-N6-octanoyl-L-lysine + [Fe-S] cluster scaffold protein carrying a [4Fe-4S]2+ cluster + 2 S-Adenosyl-L-methionine + 2 Reduced [2Fe-2S] ferredoxin + 8 H+ <=> Dihydrolipoylprotein + [Fe-S] cluster scaffold protein + 2 Hydrogen sulfide + 4 Fe2+ + 2 L-Methionine + 2 5'-Deoxyadenosine + 2 Oxidized [2Fe-2S] ferredoxin (R12424, EC 2.8.1.8). Catalysed by lipoyl synthase: lipA.

Further reactions
* Uroporphyrinogen III => Precorrin 2. 2 S-Adenosyl-L-methionine + Uroporphyrinogen III <=> 2 S-Adenosyl-L-homocysteine + Precorrin 2 (R03194, EC 2.1.1.107). Catalysed by uroporphyrin-III C-methyltransferase / precorrin-2 dehydrogenase / sirohydrochlorin ferrochelatase: cobA (EHW12_12800).
* Precorrin 2 => Sirohydrochlorin. Precorrin 2 + NAD+ <=> Sirohydrochlorin + NADH + H+ (R03947, EC 1.3.1.76). Catalysed by uroporphyrin-III C-methyltransferase / precorrin-2 dehydrogenase / sirohydrochlorin ferrochelatase: cobA.
* Cobalt-sirohydrochlorin => Cobalt-factor III. Cobalt-sirohydrochlorin + S-Adenosyl-L-methionine <=> Cobalt-factor III + S-Adenosyl-L-homocysteine (R05808, EC 2.1.1.151). Catalysed by precorrin-2 C20-methyltransferase / precorrin-3B C17-methyltransferase: cobJ (EHW12_15290).
* Cobalt-precorrin 4 => Cobalt-precorrin 5A. Cobalt-precorrin 4 + S-Adenosyl-L-methionine <=> Cobalt-precorrin 5A + S-Adenosyl-L-homocysteine (R05810, EC 2.1.1.271). Catalysed by precorrin-4/cobalt-precorrin-4 C11-methyltransferase: cobM (EHW12_15350).
* (1R,6R)-6-Hydroxy-2-succinylcyclohexa-2,4-diene-1-carboxylate => 2-Succinylbenzoate. 2-Succinylbenzoate + H2O <=> (1R,6R)-6-Hydroxy-2-succinylcyclohexa-2,4-diene-1-carboxylate (R04031, EC 4.2.1.113). Catalysed by o-succinylbenzoate synthase: EHW12_08385.
* Precorrin 2 => Precorrin 3A. S-Adenosyl-L-methionine + Precorrin 2 <=> S-Adenosyl-L-homocysteine + Precorrin 3A + H+ (R03948, EC 2.1.1.130). Catalysed by precorrin-2 C20-methyltransferase / precorrin-3B C17-methyltransferase: cobJ.
* Precorrin 3A => Precorrin 3B. Precorrin 3A + Oxygen + NADH + H+ <=> Precorrin 3B + NAD+ + H2O (R05217, EC 1.14.13.83). Catalysed by precorrin-3B synthase: cobG (EHW12_15280).
* Precorrin 3B => Precorrin 4. S-Adenosyl-L-methionine + Precorrin 3B <=> S-Adenosyl-L-homocysteine + Precorrin 4 (R05180, EC 2.1.1.131). Catalysed by precorrin-2 C20-methyltransferase / precorrin-3B C17-methyltransferase: cobJ.
* Precorrin 4 => Precorrin 5. S-Adenosyl-L-methionine + Precorrin 4 <=> S-Adenosyl-L-homocysteine + Precorrin 5 (R05181, EC 2.1.1.133). Catalysed by precorrin-4/cobalt-precorrin-4 C11-methyltransferase: cobM.
* 5-Aminolevulinate => Porphobilinogen. 2 5-Aminolevulinate <=> Porphobilinogen + 2 H2O (R00036, EC 4.2.1.24). Catalysed by porphobilinogen synthase: hemB (EHW12_08115).
* 3-Ketoglutaryl-[acp] methyl ester => 3-Hydroxyglutaryl-[acp] methyl ester. 3-Ketoglutaryl-[acp] methyl ester + NADPH + H+ <=> 3-Hydroxyglutaryl-[acp] methyl ester + NADP+ (R10116, EC 1.1.1.100). Catalysed by 3-oxoacyl-[acyl-carrier protein] reductase: fabG (EHW12_25670).
* 3-Ketopimeloyl-[acp] methyl ester => 3-Hydroxypimeloyl-[acp] methyl ester. 3-Ketopimeloyl-[acp] methyl ester + NADPH + H+ <=> 3-Hydroxypimeloyl-[acp] methyl ester + NADP+ (R10120, EC 1.1.1.100). Catalysed by 3-oxoacyl-[acyl-carrier protein] reductase: fabG.
* 2,5-Diamino-6-(5-phospho-D-ribosylamino)pyrimidin-4(3H)-one => 5-Amino-6-(5'-phosphoribosylamino)uracil. 2,5-Diamino-6-(5-phospho-D-ribosylamino)pyrimidin-4(3H)-one + H2O <=> 5-Amino-6-(5'-phosphoribosylamino)uracil + Ammonia (R03459, EC 3.5.4.26). Catalysed by diaminohydroxyphosphoribosylaminopyrimidine deaminase / 5-amino-6-(5-phosphoribosylamino)uracil reductase: ribD (EHW12_14660).
* 5-Amino-6-(5'-phosphoribosylamino)uracil => 5-Amino-6-(5'-phospho-D-ribitylamino)uracil. 5-Amino-6-(5'-phospho-D-ribitylamino)uracil + NADP+ <=> 5-Amino-6-(5'-phosphoribosylamino)uracil + NADPH + H+ (R03458, EC 1.1.1.193). Catalysed by diaminohydroxyphosphoribosylaminopyrimidine deaminase / 5-amino-6-(5-phosphoribosylamino)uracil reductase: ribD.
* Cob(II)yrinate a,c diamide => Adenosyl cobyrinate a,c diamide. 2 ATP + 2 Cob(II)yrinate a,c diamide + [Reduced NADPH---hemoprotein reductase] <=> 2 Triphosphate + 2 Adenosyl cobyrinate a,c diamide + [Oxidized NADPH---hemoprotein reductase] (R12184, EC 2.5.1.17). Catalysed by cob(I)alamin adenosyltransferase: cobO (EHW12_12785).
* Dimethylbenzimidazole => N1-(5-Phospho-alpha-D-ribosyl)-5,6-dimethylbenzimidazole. Nicotinate D-ribonucleotide + Dimethylbenzimidazole <=> Nicotinate + N1-(5-Phospho-alpha-D-ribosyl)-5,6-dimethylbenzimidazole + H+ (R04148, EC 2.4.2.21). Catalysed by nicotinate-nucleotide--dimethylbenzimidazole phosphoribosyltransferase: cobT (EHW12_17405).
* Glycine => Iminoglycine. Glycine + Oxygen <=> Iminoglycine + Hydrogen peroxide (R07463, EC 1.4.3.19). Catalysed by glycine oxidase: thiO (EHW12_07290).
* D-Mannose 1-phosphate => GDP-mannose. GTP + D-Mannose 1-phosphate <=> Diphosphate + GDP-mannose (R00885, EC 2.7.7.13). Catalysed by mannose-1-phosphate guanylyltransferase: EHW12_10635.
* Sirohydrochlorin => Siroheme. Siroheme + 2 H+ <=> Fe2+ + Sirohydrochlorin (R02864, EC 4.99.1.4). Catalysed by uroporphyrin-III C-methyltransferase / precorrin-2 dehydrogenase / sirohydrochlorin ferrochelatase: cobA.
* 7,8-Dihydroneopterin => 6-(Hydroxymethyl)-7,8-dihydropterin. 7,8-Dihydroneopterin <=> Glycolaldehyde + 6-(Hydroxymethyl)-7,8-dihydropterin (R03504, EC 4.1.2.25). Catalysed by 7,8-dihydroneopterin aldolase/epimerase/oxygenase: folB (EHW12_03290).
* 6-(Hydroxymethyl)-7,8-dihydropterin => Dihydropteroate. 6-(Hydroxymethyl)-7,8-dihydropterin + 4-Aminobenzoate <=> Dihydropteroate + H2O (R03066, EC 2.5.1.15). Catalysed by dihydropteroate synthase: folP (EHW12_03285).
* 6-Hydroxymethyl-7,8-dihydropterin diphosphate => Dihydropteroate. 6-Hydroxymethyl-7,8-dihydropterin diphosphate + 4-Aminobenzoate <=> Diphosphate + Dihydropteroate (R03067, EC 2.5.1.15). Catalysed by dihydropteroate synthase: folP.
* 2-Oxo-3-hydroxy-4-phosphobutanoate <=> O-Phospho-4-hydroxy-L-threonine. O-Phospho-4-hydroxy-L-threonine + 2-Oxoglutarate <=> 2-Oxo-3-hydroxy-4-phosphobutanoate + L-Glutamate (R05085, EC 2.6.1.52). Catalysed by phosphoserine aminotransferase: EHW12_22925.
* 3-Methyl-2-oxobutanoic acid => 2-Dehydropantoate. 5,10-Methylenetetrahydrofolate + 3-Methyl-2-oxobutanoic acid + H2O <=> Tetrahydrofolate + 2-Dehydropantoate (R01226, EC 2.1.2.11). Catalysed by 3-methyl-2-oxobutanoate hydroxymethyltransferase: panB (EHW12_17915).
* Orotidine 5'-phosphate => UMP. Orotidine 5'-phosphate <=> UMP + CO2 (R00965, EC 4.1.1.23). Catalysed by orotidine-5'-phosphate decarboxylase: pyrF (EHW12_14580).
* 7,8-Diaminononanoate => Dethiobiotin. ATP + 7,8-Diaminononanoate + CO2 <=> ADP + Orthophosphate + Dethiobiotin (R03182, EC 6.3.3.3). Catalysed by dethiobiotin synthetase: bioD (EHW12_16880).
* Dethiobiotin => Biotin. Dethiobiotin + Sulfur donor + 2 S-Adenosyl-L-methionine + 2 e- + 2 H+ <=> Biotin + 2 L-Methionine + 2 5'-Deoxyadenosine (R01078, EC 2.8.1.6). Catalysed by biotin synthase: bioB (EHW12_16810).
* Iminoaspartate => Quinolinate. Quinolinate + 2 H2O + Orthophosphate <=> Iminoaspartate + Glycerone phosphate (R04292, EC 2.5.1.72). Catalysed by quinolinate synthase: nadA (EHW12_16775).
* GTP => (8S)-3',8-Cyclo-7,8-dihydroguanosine 5'-triphosphate. GTP + S-Adenosyl-L-methionine + Reduced acceptor <=> (8S)-3',8-Cyclo-7,8-dihydroguanosine 5'-triphosphate + 5'-Deoxyadenosine + L-Methionine + Acceptor (R09394, EC 4.1.99.22). Catalysed by GTP 3',8-cyclase: moaA (EHW12_11330).
* 3-Aminopropanal => beta-Alanine. 3-Aminopropanal + NAD+ + H2O <=> beta-Alanine + NADH + H+ (R00904, EC 1.2.1.3). Catalysed by aldehyde dehydrogenase (NAD+): EHW12_16445.
* 8-Amino-7-(carboxyamino)nonanoate => Dethiobiotin. 8-Amino-7-(carboxyamino)nonanoate + ATP <=> Dethiobiotin + ADP + Orthophosphate (R12934, EC 6.3.3.3). Catalysed by dethiobiotin synthetase: bioD.
* D-Ribose 5-phosphate + D-Glyceraldehyde 3-phosphate + L-Glutamine => Pyridoxal phosphate. D-Ribose 5-phosphate + D-Glyceraldehyde 3-phosphate + L-Glutamine <=> Pyridoxal phosphate + L-Glutamate + 3 H2O + Orthophosphate (R10089, EC 4.3.3.6). Catalysed by pyridoxal 5'-phosphate synthase pdxS subunit: pdxS (EHW12_14100); pyridoxal 5'-phosphate synthase pdxT subunit: pdxT (EHW12_14135).
* Chorismate => 4-Amino-4-deoxychorismate. Chorismate + L-Glutamine <=> 4-Amino-4-deoxychorismate + L-Glutamate (R01716, EC 2.6.1.85). Catalysed by para-aminobenzoate synthetase: pabB (EHW12_09165).
* GTP => 7,8-Dihydroneopterin 3'-triphosphate. GTP + H2O <=> 7,8-Dihydroneopterin 3'-triphosphate + Formate (R00424, EC 3.5.4.16). Catalysed by GTP cyclohydrolase IA: folE (EHW12_03280).
* Enzyme N6-(dihydrolipoyl)lysine <=> Enzyme N6-(lipoyl)lysine. Enzyme N6-(dihydrolipoyl)lysine + NAD+ <=> Enzyme N6-(lipoyl)lysine + NADH + H+ (R07618, EC 1.8.1.4). Catalysed by dihydrolipoyl dehydrogenase: lpdA (EHW12_07580), lpdA (EHW12_22810), lpdA (EHW12_24845), lpdA (EHW12_29655).
* Cob(I)alamin => Cobamide coenzyme. ATP + Cob(I)alamin <=> Triphosphate + Cobamide coenzyme (R01492, EC 2.5.1.17). Catalysed by cob(I)alamin adenosyltransferase: cobO.
* Reduced FMN => Dimethylbenzimidazole. Reduced FMN + Oxygen <=> Dimethylbenzimidazole + D-Erythrose 4-phosphate + H2O (R09083, EC 1.13.11.79). Catalysed by 5,6-dimethylbenzimidazole synthase: bluB (EHW12_11305).

Other genes on the map
* folK (EHW12_03295): 2-amino-4-hydroxy-6-hydroxymethyldihydropteridine diphosphokinase [K00950; EC 2.7.6.3]

Modules complete in this genome
* Cobalamin biosynthesis, cobyrinate a,c-diamide => cobalamin (M00122)
* Biotin biosynthesis, pimeloyl-ACP/CoA => biotin (M00123)
* Lipoic acid biosynthesis, plants and bacteria, octanoyl-ACP => dihydrolipoyl-E2/H (M00881)
* Pyridoxal phosphate biosynthesis, R5P + glyceraldehyde-3P + glutamine => pyridoxal-P (M00916)
